Chloroalkane and chloroalkene degradation - Streptococcus mutans LJ23 (serotype k)
KEGG pathway smj00625
Organism: Streptococcus mutans LJ23 (serotype k) (Prokaryotes > Bacteria > Bacilli > Streptococcus)
The steps and any description are KEGG's general ones. This genome's genes are matched to them by orthology.
Class: Metabolism > Xenobiotics biodegradation and metabolism

[Reactions]
- trans-3-Chloro-2-propene-1-ol => trans-3-Chloroallyl aldehyde. trans-3-Chloro-2-propene-1-ol + NAD+ <=> trans-3-Chloroallyl aldehyde + NADH + H+ (R05233, EC 1.1.1.1). Catalysed by S-(hydroxymethyl)glutathione dehydrogenase / alcohol dehydrogenase: adh1 (SMULJ23_0099); acetaldehyde dehydrogenase / alcohol dehydrogenase: adhE (SMULJ23_0123).
- cis-3-Chloro-2-propene-1-ol => cis-3-Chloroallyl aldehyde. cis-3-Chloro-2-propene-1-ol + NAD+ <=> cis-3-Chloroallyl aldehyde + NADH + H+ (R05234, EC 1.1.1.1). Catalysed by S-(hydroxymethyl)glutathione dehydrogenase / alcohol dehydrogenase: adh1; acetaldehyde dehydrogenase / alcohol dehydrogenase: adhE.
